Cardiolipin Biosynthesis CL(i-12:0/i-17:0/i-13:0/i-21:0) (SMP0052819, PW053727)

Organism: Homo sapiens
Category: Disease

Reactions and transport:
1. NADH + Dihydroxyacetone phosphate + Hydrogen Ion => NAD + Glycerol 3-phosphate; catalysed by Glycerol-3-phosphate dehydrogenase [NAD(+)], cytoplasmic (GPD1)
2. Isododecanoyl-CoA + Glycerol 3-phosphate => Coenzyme A + LPA(i-12:0/0:0); catalysed by Glycerol-3-phosphate acyltransferase 1, mitochondrial (GPAM)
3. LPA(i-12:0/0:0) + Isoheptadecanoyl-CoA => Coenzyme A + PA(i-12:0/i-17:0); catalysed by 1-acyl-sn-glycerol-3-phosphate acyltransferase epsilon (AGPAT5)
4. Cytidine triphosphate + PA(i-12:0/i-17:0) => CDP-DG(i-12:0/i-17:0) + Pyrophosphate; catalysed by Phosphatidate cytidylyltransferase 2 (CDS2); EC 2.7.7.41
5. CDP-DG(i-12:0/i-17:0) + Glycerol 3-phosphate => Cytidine monophosphate + PGP(i-12:0/i-17:0); catalysed by CDP-diacylglycerol--glycerol-3-phosphate 3-phosphatidyltransferase, mitochondrial (PGS1); EC 2.7.8.5
6. PGP(i-12:0/i-17:0) + Water => PG(i-12:0/i-17:0) + Phosphate; catalysed by Phosphatidylglycerophosphatase and protein-tyrosine phosphatase 1 (PTPMT1)
7. CDP-DG(i-13:0/i-21:0) + PG(i-12:0/i-17:0) => Cytidine monophosphate + CL(i-12:0/i-17:0/i-13:0/i-21:0); catalysed by Cardiolipin synthase (CRLS1)

Linked pathways:
Glycolysis via Dihydroxyacetone phosphate

Proteins:
Phosphatidate cytidylyltransferase 2 (CDS2, O95674); Cardiolipin synthase (CRLS1, Q9UJA2); CDP-diacylglycerol--glycerol-3-phosphate 3-phosphatidyltransferase, mitochondrial (PGS1, Q32NB8); Glycerol-3-phosphate acyltransferase 1, mitochondrial (GPAM, Q9HCL2); Glycerol-3-phosphate dehydrogenase [NAD(+)], cytoplasmic (GPD1, P21695); Phosphatidylglycerophosphatase and protein-tyrosine phosphatase 1 (PTPMT1, Q8WUK0); 1-acyl-sn-glycerol-3-phosphate acyltransferase epsilon (AGPAT5, Q9NUQ2)

Metabolites:
CDP-DG(i-12:0/i-17:0); CDP-DG(i-13:0/i-21:0); CL(i-12:0/i-17:0/i-13:0/i-21:0); Coenzyme A; Cytidine monophosphate; Cytidine triphosphate; Dihydroxyacetone phosphate; Glycerol 3-phosphate; Hydrogen Ion; Isododecanoyl-CoA; Isoheptadecanoyl-CoA; LPA(i-12:0/0:0); NAD; NADH; PA(i-12:0/i-17:0); PG(i-12:0/i-17:0); PGP(i-12:0/i-17:0); Phosphate; Pyrophosphate; Water

Description:
Cardiolipin (CL) is an important component of the inner mitochondrial membrane where it constitutes about 20% of the total lipid composition. It is essential for the optimal function of numerous enzymes that are involved in mitochondrial energy metabolism. (Wikipedia) Cardiolipin biosynthesis occurs mainly in the mitochondria, but there also exists an alternative synthesis route for CDP-diacylglycerol that takes place in the endoplasmic reticulum. This second route may supplement this pathway. All membrane-localized enzymes are coloured dark green in the image. First, dihydroxyacetone phosphate (or glycerone phosphate) from glycolysis is used by the cytosolic enzyme glycerol-3-phosphate dehydrogenase [NAD(+)] to synthesize sn-glycerol 3-phosphate. Second, the mitochondrial outer membrane enzyme glycerol-3-phosphate acyltransferase esterifies an acyl-group to the sn-1 position of sn-glycerol 3-phosphate to form 1-acyl-sn-glycerol 3-phosphate (lysophosphatidic acid or LPA). Third, the enzyme 1-acyl-sn-glycerol-3-phosphate acyltransferase converts LPA into phosphatidic acid (PA or 1,2-diacyl-sn-glycerol 3-phosphate) by esterifying an acyl-group to the sn-2 position of the glycerol backbone. PA is then transferred to the inner mitochondrial membrane to continue cardiolipin synthesis. Fourth, magnesium-dependent phosphatidate cytidylyltransferase catalyzes the conversion of PA into CDP-diacylglycerol. Fifth, CDP-diacylglycerol--glycerol-3-phosphate 3-phosphatidyltransferase synthesizes phosphatidylglycerophosphate (PGP). Sixth, phosphatidylglycerophosphatase and protein-tyrosine phosphatase dephosphorylates PGP to form phosphatidylglycerol (PG). Last, cardiolipin synthase catalyzes the synthesis of cardiolipin by transferring a phosphatidyl group from a second CDP-diacylglycerol to PG. It requires a divalent metal cation cofactor. Newly synthesized cardiolipins undergo remodeling, a process carried out by the enzyme tafazzin. A mutated tafazzin gene disrupts this post-synthetic remodeling and causes Barth syndrome (BTHS), an X-linked human disease (PMID: 16973164). BTHS patients seem to lack acyl specificity and consequently, many potential cardiolipin species can exist (PMID: 16226238).

References:
PMID 16678169, PMID 21173190, PMID 22409430, PMID 18238778, PMID 16460752, PMID 24549054, PMID 7772607, PMID 14702039, PMID 17974005